One subsystem of Model Exported from COBRA Toolbox (emilpaulitz/PCM), a genome-scale metabolic model of an organism or community that the file does not name: 305 reactions and 2 genes (part 2 of 3).

reaction | equation | compartment | EC | gene rule | PMID
phytyl ester synthase | [FA0705] CoA 18:3(9Z,12Z,15Z) [Linolenoyl-CoA] [chloroplastMembrane] + [GL0201] DG(18:1(9Z)_18:2(9Z,12Z)) [chloroplastMembrane] + 0.459252 prot_G00151 [chloroplast] => CoA [chloroplast] + [GL0301] TG(18:1(9Z)_18:2(9Z,12Z)_18:3(9Z,12Z,15Z)) [plastoglobuli] | several | 2.3.1.- | ATCol_0_1G48720 | -
phytyl ester synthase | [FA0705] CoA 18:3(9Z,12Z,15Z) [Linolenoyl-CoA] [chloroplastMembrane] + [GL0201] DG(18:1(9Z)_18:2(9Z,12Z)) [chloroplastMembrane] + 0.462465 prot_G00704 [chloroplast] => CoA [chloroplast] + [GL0301] TG(18:1(9Z)_18:2(9Z,12Z)_18:3(9Z,12Z,15Z)) [plastoglobuli] | several | 2.3.1.- | ATCol_0_3G34820 | -
phytyl ester synthase | [FA0706] 16:0-acp [Hexadecanoyl-[acyl-carrier-protein]] [chloroplast] + [GL0201] DG(18:3(9Z,12Z,15Z)/16:2(7Z,10Z)), prokaryotic [chloroplastMembrane] + 0.459252 prot_G00151 [chloroplast] => holo-[acyl-carrier-protein] [chloroplast] + [GL0301] TG(16:0_16:2(7Z,10Z)_18:3(9Z,12Z,15Z)) [plastoglobuli] | several | 2.3.1.- | ATCol_0_1G48720 | -
phytyl ester synthase | [FA0706] 16:0-acp [Hexadecanoyl-[acyl-carrier-protein]] [chloroplast] + [GL0201] DG(18:3(9Z,12Z,15Z)/16:2(7Z,10Z)), prokaryotic [chloroplastMembrane] + 0.462465 prot_G00704 [chloroplast] => holo-[acyl-carrier-protein] [chloroplast] + [GL0301] TG(16:0_16:2(7Z,10Z)_18:3(9Z,12Z,15Z)) [plastoglobuli] | several | 2.3.1.- | ATCol_0_3G34820 | -
phytyl ester synthase | [FA0705] CoA 18:3(9Z,12Z,15Z) [Linolenoyl-CoA] [chloroplastMembrane] + [GL0201] DG(18:2(9Z,12Z)/18:2(9Z,12Z)) [chloroplastMembrane] + 0.459252 prot_G00151 [chloroplast] => CoA [chloroplast] + [GL0301] TG(18:2(9Z,12Z)_18:2(9Z,12Z)_18:3(9Z,12Z,15Z)) [plastoglobuli] | several | 2.3.1.- | ATCol_0_1G48720 | -
phytyl ester synthase | [FA0705] CoA 18:3(9Z,12Z,15Z) [Linolenoyl-CoA] [chloroplastMembrane] + [GL0201] DG(18:2(9Z,12Z)/18:2(9Z,12Z)) [chloroplastMembrane] + 0.462465 prot_G00704 [chloroplast] => CoA [chloroplast] + [GL0301] TG(18:2(9Z,12Z)_18:2(9Z,12Z)_18:3(9Z,12Z,15Z)) [plastoglobuli] | several | 2.3.1.- | ATCol_0_3G34820 | -
phytyl ester synthase | [FA0705] CoA 18:3(9Z,12Z,15Z) [Linolenoyl-CoA] [chloroplastMembrane] + [GL0201] DG(18:2(9Z,12Z)_18:3(9Z,12Z,15Z)) [chloroplastMembrane] + 0.459252 prot_G00151 [chloroplast] => CoA [chloroplast] + [GL0301] TG(18:2(9Z,12Z)_18:3(9Z,12Z,15Z)_18:3(9Z,12Z,15Z)) [plastoglobuli] | several | 2.3.1.- | ATCol_0_1G48720 | -
phytyl ester synthase | [FA0705] CoA 18:3(9Z,12Z,15Z) [Linolenoyl-CoA] [chloroplastMembrane] + [GL0201] DG(18:2(9Z,12Z)_18:3(9Z,12Z,15Z)) [chloroplastMembrane] + 0.462465 prot_G00704 [chloroplast] => CoA [chloroplast] + [GL0301] TG(18:2(9Z,12Z)_18:3(9Z,12Z,15Z)_18:3(9Z,12Z,15Z)) [plastoglobuli] | several | 2.3.1.- | ATCol_0_3G34820 | -
phytyl ester synthase | [FA0705] CoA 18:3(9Z,12Z,15Z) [Linolenoyl-CoA] [chloroplastMembrane] + [GL0201] DG(18:3(9Z,12Z,15Z)/18:3(9Z,12Z,15Z)) [chloroplastMembrane] + 0.459252 prot_G00151 [chloroplast] => CoA [chloroplast] + [GL0301] TG(18:3(9Z,12Z,15Z)/18:3(9Z,12Z,15Z)/18:3(9Z,12Z,15Z)) [plastoglobuli] | several | 2.3.1.- | ATCol_0_1G48720 | -
phytyl ester synthase | [FA0705] CoA 18:3(9Z,12Z,15Z) [Linolenoyl-CoA] [chloroplastMembrane] + [GL0201] DG(18:3(9Z,12Z,15Z)/18:3(9Z,12Z,15Z)) [chloroplastMembrane] + 0.462465 prot_G00704 [chloroplast] => CoA [chloroplast] + [GL0301] TG(18:3(9Z,12Z,15Z)/18:3(9Z,12Z,15Z)/18:3(9Z,12Z,15Z)) [plastoglobuli] | several | 2.3.1.- | ATCol_0_3G34820 | -
phytyl ester synthase | [FA0706] 16:0-acp [Hexadecanoyl-[acyl-carrier-protein]] [chloroplast] + [GL0201] DG(18:3(9Z,12Z,15Z)/16:3(7Z,10Z,13Z)), prokaryotic [chloroplastMembrane] + 0.459252 prot_G00151 [chloroplast] => holo-[acyl-carrier-protein] [chloroplast] + [GL0301] TG(16:0_16:3(7Z,10Z,13Z)_18:3(9Z,12Z,15Z)) [plastoglobuli] | several | 2.3.1.- | ATCol_0_1G48720 | -
phytyl ester synthase | [FA0706] 16:0-acp [Hexadecanoyl-[acyl-carrier-protein]] [chloroplast] + [GL0201] DG(18:3(9Z,12Z,15Z)/16:3(7Z,10Z,13Z)), prokaryotic [chloroplastMembrane] + 0.462465 prot_G00704 [chloroplast] => holo-[acyl-carrier-protein] [chloroplast] + [GL0301] TG(16:0_16:3(7Z,10Z,13Z)_18:3(9Z,12Z,15Z)) [plastoglobuli] | several | 2.3.1.- | ATCol_0_3G34820 | -
phytyl ester synthase | [FA0706] 16:0-acp [Hexadecanoyl-[acyl-carrier-protein]] [chloroplast] + [GL0201] DG(18:1(9Z)_18:2(9Z,12Z)) [chloroplastMembrane] + 0.459252 prot_G00151 [chloroplast] => holo-[acyl-carrier-protein] [chloroplast] + [GL0301] TG(16:0_18:1(9Z)_18:2(9Z,12Z)) [plastoglobuli] | several | 2.3.1.- | ATCol_0_1G48720 | -
phytyl ester synthase | [FA0706] 16:0-acp [Hexadecanoyl-[acyl-carrier-protein]] [chloroplast] + [GL0201] DG(18:1(9Z)_18:2(9Z,12Z)) [chloroplastMembrane] + 0.462465 prot_G00704 [chloroplast] => holo-[acyl-carrier-protein] [chloroplast] + [GL0301] TG(16:0_18:1(9Z)_18:2(9Z,12Z)) [plastoglobuli] | several | 2.3.1.- | ATCol_0_3G34820 | -
phytyl ester synthase | [FA0706] 16:0-acp [Hexadecanoyl-[acyl-carrier-protein]] [chloroplast] + [GL0201] DG(18:2(9Z,12Z)/18:2(9Z,12Z)) [chloroplastMembrane] + 0.459252 prot_G00151 [chloroplast] => holo-[acyl-carrier-protein] [chloroplast] + [GL0301] TG(18:2(9Z,12Z)/18:2(9Z,12Z)/16:0) [plastoglobuli] | several | 2.3.1.- | ATCol_0_1G48720 | -
phytyl ester synthase | [FA0706] 16:0-acp [Hexadecanoyl-[acyl-carrier-protein]] [chloroplast] + [GL0201] DG(18:2(9Z,12Z)/18:2(9Z,12Z)) [chloroplastMembrane] + 0.462465 prot_G00704 [chloroplast] => holo-[acyl-carrier-protein] [chloroplast] + [GL0301] TG(18:2(9Z,12Z)/18:2(9Z,12Z)/16:0) [plastoglobuli] | several | 2.3.1.- | ATCol_0_3G34820 | -
phytyl ester synthase | [FA0706] 16:0-acp [Hexadecanoyl-[acyl-carrier-protein]] [chloroplast] + [GL0201] DG(18:2(9Z,12Z)_18:3(9Z,12Z,15Z)) [chloroplastMembrane] + 0.459252 prot_G00151 [chloroplast] => holo-[acyl-carrier-protein] [chloroplast] + [GL0301] TG(16:0_18:2(9Z,12Z)_18:3(9Z,12Z,15Z)) [plastoglobuli] | several | 2.3.1.- | ATCol_0_1G48720 | -
phytyl ester synthase | [FA0706] 16:0-acp [Hexadecanoyl-[acyl-carrier-protein]] [chloroplast] + [GL0201] DG(18:2(9Z,12Z)_18:3(9Z,12Z,15Z)) [chloroplastMembrane] + 0.462465 prot_G00704 [chloroplast] => holo-[acyl-carrier-protein] [chloroplast] + [GL0301] TG(16:0_18:2(9Z,12Z)_18:3(9Z,12Z,15Z)) [plastoglobuli] | several | 2.3.1.- | ATCol_0_3G34820 | -
phytyl ester synthase | [FA0706] 16:0-acp [Hexadecanoyl-[acyl-carrier-protein]] [chloroplast] + [GL0201] DG(18:3(9Z,12Z,15Z)/18:3(9Z,12Z,15Z)) [chloroplastMembrane] + 0.459252 prot_G00151 [chloroplast] => holo-[acyl-carrier-protein] [chloroplast] + [GL0301] TG(16:0_18:3(9Z,12Z,15Z)_18:3(9Z,12Z,15Z)) [plastoglobuli] | several | 2.3.1.- | ATCol_0_1G48720 | -
phytyl ester synthase | [FA0706] 16:0-acp [Hexadecanoyl-[acyl-carrier-protein]] [chloroplast] + [GL0201] DG(18:3(9Z,12Z,15Z)/18:3(9Z,12Z,15Z)) [chloroplastMembrane] + 0.462465 prot_G00704 [chloroplast] => holo-[acyl-carrier-protein] [chloroplast] + [GL0301] TG(16:0_18:3(9Z,12Z,15Z)_18:3(9Z,12Z,15Z)) [plastoglobuli] | several | 2.3.1.- | ATCol_0_3G34820 | -
phytyl ester synthase | [FA0705] CoA 16:1(7Z) [cis-hexadec-7-enoyl-CoA] [chloroplastMembrane] + [GL0201] DG(16:1(7Z)_16:0) [chloroplastMembrane] + 0.459252 prot_G00151 [chloroplast] => CoA [chloroplast] + [GL0301] TG(16:0_16:1(7Z)_16:1(7Z)) [plastoglobuli] | several | 2.3.1.- | ATCol_0_1G48720 | -
phytyl ester synthase | [FA0705] CoA 16:1(7Z) [cis-hexadec-7-enoyl-CoA] [chloroplastMembrane] + [GL0201] DG(16:1(7Z)_16:0) [chloroplastMembrane] + 0.462465 prot_G00704 [chloroplast] => CoA [chloroplast] + [GL0301] TG(16:0_16:1(7Z)_16:1(7Z)) [plastoglobuli] | several | 2.3.1.- | ATCol_0_3G34820 | -
phytyl ester synthase | [FA0705] CoA 16:1(7Z) [cis-hexadec-7-enoyl-CoA] [chloroplastMembrane] + [GL0201] DG(16:1(7Z)/16:1(7Z)) [chloroplastMembrane] + 0.459252 prot_G00151 [chloroplast] => CoA [chloroplast] + [GL0301] TG(16:1(7Z)/16:1(7Z)/16:1(7Z)) [plastoglobuli] | several | 2.3.1.- | ATCol_0_1G48720 | -
phytyl ester synthase | [FA0705] CoA 16:1(7Z) [cis-hexadec-7-enoyl-CoA] [chloroplastMembrane] + [GL0201] DG(16:1(7Z)/16:1(7Z)) [chloroplastMembrane] + 0.462465 prot_G00704 [chloroplast] => CoA [chloroplast] + [GL0301] TG(16:1(7Z)/16:1(7Z)/16:1(7Z)) [plastoglobuli] | several | 2.3.1.- | ATCol_0_3G34820 | -
phytyl ester synthase | [FA0705] CoA 16:1(7Z) [cis-hexadec-7-enoyl-CoA] [chloroplastMembrane] + [GL0201] DG(16:1(7Z)_16:2(7Z,10Z)) [chloroplastMembrane] + 0.459252 prot_G00151 [chloroplast] => CoA [chloroplast] + [GL0301] TG(16:1(7Z)_16:1(7Z)_16:2(7Z,10Z)) [plastoglobuli] | several | 2.3.1.- | ATCol_0_1G48720 | -
phytyl ester synthase | [FA0705] CoA 16:1(7Z) [cis-hexadec-7-enoyl-CoA] [chloroplastMembrane] + [GL0201] DG(16:1(7Z)_16:2(7Z,10Z)) [chloroplastMembrane] + 0.462465 prot_G00704 [chloroplast] => CoA [chloroplast] + [GL0301] TG(16:1(7Z)_16:1(7Z)_16:2(7Z,10Z)) [plastoglobuli] | several | 2.3.1.- | ATCol_0_3G34820 | -
phytyl ester synthase | [FA0705] CoA 16:1(7Z) [cis-hexadec-7-enoyl-CoA] [chloroplastMembrane] + [GL0201] DG(16:2(7Z,10Z)/16:2(7Z,10Z)) [chloroplastMembrane] + 0.459252 prot_G00151 [chloroplast] => CoA [chloroplast] + [GL0301] TG(16:1(7Z)_16:2(7Z,10Z)_16:2(7Z,10Z)) [plastoglobuli] | several | 2.3.1.- | ATCol_0_1G48720 | -
phytyl ester synthase | [FA0705] CoA 16:1(7Z) [cis-hexadec-7-enoyl-CoA] [chloroplastMembrane] + [GL0201] DG(16:2(7Z,10Z)/16:2(7Z,10Z)) [chloroplastMembrane] + 0.462465 prot_G00704 [chloroplast] => CoA [chloroplast] + [GL0301] TG(16:1(7Z)_16:2(7Z,10Z)_16:2(7Z,10Z)) [plastoglobuli] | several | 2.3.1.- | ATCol_0_3G34820 | -
phytyl ester synthase | [FA0705] CoA 16:1(7Z) [cis-hexadec-7-enoyl-CoA] [chloroplastMembrane] + [GL0201] DG(16:2(7Z,10Z)/16:3(7Z,10Z,13Z)) [chloroplastMembrane] + 0.459252 prot_G00151 [chloroplast] => CoA [chloroplast] + [GL0301] TG(16:1(7Z)_16:2(7Z,10Z)_16:3(7Z,10Z,13Z)) [plastoglobuli] | several | 2.3.1.- | ATCol_0_1G48720 | -
phytyl ester synthase | [FA0705] CoA 16:1(7Z) [cis-hexadec-7-enoyl-CoA] [chloroplastMembrane] + [GL0201] DG(16:2(7Z,10Z)/16:3(7Z,10Z,13Z)) [chloroplastMembrane] + 0.462465 prot_G00704 [chloroplast] => CoA [chloroplast] + [GL0301] TG(16:1(7Z)_16:2(7Z,10Z)_16:3(7Z,10Z,13Z)) [plastoglobuli] | several | 2.3.1.- | ATCol_0_3G34820 | -
phytyl ester synthase | [FA0705] CoA 16:1(7Z) [cis-hexadec-7-enoyl-CoA] [chloroplastMembrane] + [GL0201] DG(18:1(9Z)/16:0), prokaryotic [chloroplastMembrane] + 0.459252 prot_G00151 [chloroplast] => CoA [chloroplast] + [GL0301] TG(16:0_16:1(7Z)_18:1(9Z)) [plastoglobuli] | several | 2.3.1.- | ATCol_0_1G48720 | -
phytyl ester synthase | [FA0705] CoA 16:1(7Z) [cis-hexadec-7-enoyl-CoA] [chloroplastMembrane] + [GL0201] DG(18:1(9Z)/16:0), prokaryotic [chloroplastMembrane] + 0.462465 prot_G00704 [chloroplast] => CoA [chloroplast] + [GL0301] TG(16:0_16:1(7Z)_18:1(9Z)) [plastoglobuli] | several | 2.3.1.- | ATCol_0_3G34820 | -
phytyl ester synthase | [FA0705] CoA 16:1(7Z) [cis-hexadec-7-enoyl-CoA] [chloroplastMembrane] + [GL0201] DG(18:1(9Z)/16:1(7Z)), prokaryotic [chloroplastMembrane] + 0.459252 prot_G00151 [chloroplast] => CoA [chloroplast] + [GL0301] TG(16:1(7Z)_16:1(7Z)_18:1(9Z)) [plastoglobuli] | several | 2.3.1.- | ATCol_0_1G48720 | -
phytyl ester synthase | [FA0705] CoA 16:1(7Z) [cis-hexadec-7-enoyl-CoA] [chloroplastMembrane] + [GL0201] DG(18:1(9Z)/16:1(7Z)), prokaryotic [chloroplastMembrane] + 0.462465 prot_G00704 [chloroplast] => CoA [chloroplast] + [GL0301] TG(16:1(7Z)_16:1(7Z)_18:1(9Z)) [plastoglobuli] | several | 2.3.1.- | ATCol_0_3G34820 | -
phytyl ester synthase | [FA0705] CoA 16:1(7Z) [cis-hexadec-7-enoyl-CoA] [chloroplastMembrane] + [GL0201] DG(16:0/18:3(9Z,12Z,15Z)), eukaryotic [chloroplastMembrane] + 0.459252 prot_G00151 [chloroplast] => CoA [chloroplast] + [GL0301] TG(16:0_16:1(7Z)_18:3(9Z,12Z,15Z)) [plastoglobuli] | several | 2.3.1.- | ATCol_0_1G48720 | -
phytyl ester synthase | [FA0705] CoA 16:1(7Z) [cis-hexadec-7-enoyl-CoA] [chloroplastMembrane] + [GL0201] DG(16:0/18:3(9Z,12Z,15Z)), eukaryotic [chloroplastMembrane] + 0.462465 prot_G00704 [chloroplast] => CoA [chloroplast] + [GL0301] TG(16:0_16:1(7Z)_18:3(9Z,12Z,15Z)) [plastoglobuli] | several | 2.3.1.- | ATCol_0_3G34820 | -
phytyl ester synthase | [FA0705] CoA 16:1(7Z) [cis-hexadec-7-enoyl-CoA] [chloroplastMembrane] + [GL0201] DG(18:1(9Z)/16:2(7Z,10Z)), prokaryotic [chloroplastMembrane] + 0.459252 prot_G00151 [chloroplast] => CoA [chloroplast] + [GL0301] TG(16:1(7Z)_16:2(7Z,10Z)_18:1(9Z)) [plastoglobuli] | several | 2.3.1.- | ATCol_0_1G48720 | -
phytyl ester synthase | [FA0705] CoA 16:1(7Z) [cis-hexadec-7-enoyl-CoA] [chloroplastMembrane] + [GL0201] DG(18:1(9Z)/16:2(7Z,10Z)), prokaryotic [chloroplastMembrane] + 0.462465 prot_G00704 [chloroplast] => CoA [chloroplast] + [GL0301] TG(16:1(7Z)_16:2(7Z,10Z)_18:1(9Z)) [plastoglobuli] | several | 2.3.1.- | ATCol_0_3G34820 | -
phytyl ester synthase | [FA0706] 16:0-acp [Hexadecanoyl-[acyl-carrier-protein]] [chloroplast] + [GL0201] DG(16:1(7Z)_16:0) [chloroplastMembrane] + 0.459252 prot_G00151 [chloroplast] => holo-[acyl-carrier-protein] [chloroplast] + [GL0301] TG(16:0_16:0_16:1(7Z)) [plastoglobuli] | several | 2.3.1.- | ATCol_0_1G48720 | -
phytyl ester synthase | [FA0706] 16:0-acp [Hexadecanoyl-[acyl-carrier-protein]] [chloroplast] + [GL0201] DG(16:1(7Z)_16:0) [chloroplastMembrane] + 0.462465 prot_G00704 [chloroplast] => holo-[acyl-carrier-protein] [chloroplast] + [GL0301] TG(16:0_16:0_16:1(7Z)) [plastoglobuli] | several | 2.3.1.- | ATCol_0_3G34820 | -
phytyl ester synthase | [FA0705] CoA 16:1(7Z) [cis-hexadec-7-enoyl-CoA] [chloroplastMembrane] + [GL0201] DG(18:2(9Z,12Z)/16:1(7Z)), prokaryotic [chloroplastMembrane] + 0.459252 prot_G00151 [chloroplast] => CoA [chloroplast] + [GL0301] TG(16:1(7Z)_16:1(7Z)_18:2(9Z,12Z)) [plastoglobuli] | several | 2.3.1.- | ATCol_0_1G48720 | -
phytyl ester synthase | [FA0705] CoA 16:1(7Z) [cis-hexadec-7-enoyl-CoA] [chloroplastMembrane] + [GL0201] DG(18:2(9Z,12Z)/16:1(7Z)), prokaryotic [chloroplastMembrane] + 0.462465 prot_G00704 [chloroplast] => CoA [chloroplast] + [GL0301] TG(16:1(7Z)_16:1(7Z)_18:2(9Z,12Z)) [plastoglobuli] | several | 2.3.1.- | ATCol_0_3G34820 | -
phytyl ester synthase | [FA0705] CoA 16:1(7Z) [cis-hexadec-7-enoyl-CoA] [chloroplastMembrane] + [GL0201] DG(18:2(9Z,12Z)/16:2(7Z,10Z)), prokaryotic [chloroplastMembrane] + 0.459252 prot_G00151 [chloroplast] => CoA [chloroplast] + [GL0301] TG(16:1(7Z)_16:2(7Z,10Z)_18:2(9Z,12Z)) [plastoglobuli] | several | 2.3.1.- | ATCol_0_1G48720 | -
phytyl ester synthase | [FA0705] CoA 16:1(7Z) [cis-hexadec-7-enoyl-CoA] [chloroplastMembrane] + [GL0201] DG(18:2(9Z,12Z)/16:2(7Z,10Z)), prokaryotic [chloroplastMembrane] + 0.462465 prot_G00704 [chloroplast] => CoA [chloroplast] + [GL0301] TG(16:1(7Z)_16:2(7Z,10Z)_18:2(9Z,12Z)) [plastoglobuli] | several | 2.3.1.- | ATCol_0_3G34820 | -
phytyl ester synthase | [FA0705] CoA 16:1(7Z) [cis-hexadec-7-enoyl-CoA] [chloroplastMembrane] + [GL0201] DG(18:2(9Z,12Z)/16:3(7Z,10Z,13Z)), prokaryotic [chloroplastMembrane] + 0.459252 prot_G00151 [chloroplast] => CoA [chloroplast] + [GL0301] TG(16:1(7Z)_16:3(7Z,10Z,13Z)_18:2(9Z,12Z)) [plastoglobuli] | several | 2.3.1.- | ATCol_0_1G48720 | -
phytyl ester synthase | [FA0705] CoA 16:1(7Z) [cis-hexadec-7-enoyl-CoA] [chloroplastMembrane] + [GL0201] DG(18:2(9Z,12Z)/16:3(7Z,10Z,13Z)), prokaryotic [chloroplastMembrane] + 0.462465 prot_G00704 [chloroplast] => CoA [chloroplast] + [GL0301] TG(16:1(7Z)_16:3(7Z,10Z,13Z)_18:2(9Z,12Z)) [plastoglobuli] | several | 2.3.1.- | ATCol_0_3G34820 | -
phytyl ester synthase | [FA0705] CoA 16:1(7Z) [cis-hexadec-7-enoyl-CoA] [chloroplastMembrane] + [GL0201] DG(18:3(9Z,12Z,15Z)/16:2(7Z,10Z)), prokaryotic [chloroplastMembrane] + 0.459252 prot_G00151 [chloroplast] => CoA [chloroplast] + [GL0301] TG(16:1(7Z)_16:2(7Z,10Z)_18:3(9Z,12Z,15Z)) [plastoglobuli] | several | 2.3.1.- | ATCol_0_1G48720 | -
phytyl ester synthase | [FA0705] CoA 16:1(7Z) [cis-hexadec-7-enoyl-CoA] [chloroplastMembrane] + [GL0201] DG(18:3(9Z,12Z,15Z)/16:2(7Z,10Z)), prokaryotic [chloroplastMembrane] + 0.462465 prot_G00704 [chloroplast] => CoA [chloroplast] + [GL0301] TG(16:1(7Z)_16:2(7Z,10Z)_18:3(9Z,12Z,15Z)) [plastoglobuli] | several | 2.3.1.- | ATCol_0_3G34820 | -
phytyl ester synthase | [FA0705] CoA 16:1(7Z) [cis-hexadec-7-enoyl-CoA] [chloroplastMembrane] + [GL0201] DG(18:3(9Z,12Z,15Z)/16:3(7Z,10Z,13Z)), prokaryotic [chloroplastMembrane] + 0.459252 prot_G00151 [chloroplast] => CoA [chloroplast] + [GL0301] TG(18:3(9Z,12Z,15Z)/16:3(7Z,10Z,13Z)/16:1(7Z)) [plastoglobuli] | several | 2.3.1.- | ATCol_0_1G48720 | -
phytyl ester synthase | [FA0705] CoA 16:1(7Z) [cis-hexadec-7-enoyl-CoA] [chloroplastMembrane] + [GL0201] DG(18:3(9Z,12Z,15Z)/16:3(7Z,10Z,13Z)), prokaryotic [chloroplastMembrane] + 0.462465 prot_G00704 [chloroplast] => CoA [chloroplast] + [GL0301] TG(18:3(9Z,12Z,15Z)/16:3(7Z,10Z,13Z)/16:1(7Z)) [plastoglobuli] | several | 2.3.1.- | ATCol_0_3G34820 | -
phytyl ester synthase | [FA0705] CoA 16:1(7Z) [cis-hexadec-7-enoyl-CoA] [chloroplastMembrane] + [GL0201] DG(18:1(9Z)_18:2(9Z,12Z)) [chloroplastMembrane] + 0.459252 prot_G00151 [chloroplast] => CoA [chloroplast] + [GL0301] TG(16:1(7Z)_18:1(9Z)_18:2(9Z,12Z)) [plastoglobuli] | several | 2.3.1.- | ATCol_0_1G48720 | -
phytyl ester synthase | [FA0705] CoA 16:1(7Z) [cis-hexadec-7-enoyl-CoA] [chloroplastMembrane] + [GL0201] DG(18:1(9Z)_18:2(9Z,12Z)) [chloroplastMembrane] + 0.462465 prot_G00704 [chloroplast] => CoA [chloroplast] + [GL0301] TG(16:1(7Z)_18:1(9Z)_18:2(9Z,12Z)) [plastoglobuli] | several | 2.3.1.- | ATCol_0_3G34820 | -
phytyl ester synthase | [FA0705] CoA 16:1(7Z) [cis-hexadec-7-enoyl-CoA] [chloroplastMembrane] + [GL0201] DG(18:2(9Z,12Z)/18:2(9Z,12Z)) [chloroplastMembrane] + 0.459252 prot_G00151 [chloroplast] => CoA [chloroplast] + [GL0301] TG(16:1(7Z)_18:2(9Z,12Z)_18:2(9Z,12Z)) [plastoglobuli] | several | 2.3.1.- | ATCol_0_1G48720 | -
phytyl ester synthase | [FA0705] CoA 16:1(7Z) [cis-hexadec-7-enoyl-CoA] [chloroplastMembrane] + [GL0201] DG(18:2(9Z,12Z)/18:2(9Z,12Z)) [chloroplastMembrane] + 0.462465 prot_G00704 [chloroplast] => CoA [chloroplast] + [GL0301] TG(16:1(7Z)_18:2(9Z,12Z)_18:2(9Z,12Z)) [plastoglobuli] | several | 2.3.1.- | ATCol_0_3G34820 | -
phytyl ester synthase | [FA0705] CoA 16:1(7Z) [cis-hexadec-7-enoyl-CoA] [chloroplastMembrane] + [GL0201] DG(18:2(9Z,12Z)_18:3(9Z,12Z,15Z)) [chloroplastMembrane] + 0.459252 prot_G00151 [chloroplast] => CoA [chloroplast] + [GL0301] TG(16:1(7Z)_18:2(9Z,12Z)_18:3(9Z,12Z,15Z)) [plastoglobuli] | several | 2.3.1.- | ATCol_0_1G48720 | -
phytyl ester synthase | [FA0705] CoA 16:1(7Z) [cis-hexadec-7-enoyl-CoA] [chloroplastMembrane] + [GL0201] DG(18:2(9Z,12Z)_18:3(9Z,12Z,15Z)) [chloroplastMembrane] + 0.462465 prot_G00704 [chloroplast] => CoA [chloroplast] + [GL0301] TG(16:1(7Z)_18:2(9Z,12Z)_18:3(9Z,12Z,15Z)) [plastoglobuli] | several | 2.3.1.- | ATCol_0_3G34820 | -
phytyl ester synthase | [FA0705] CoA 16:1(7Z) [cis-hexadec-7-enoyl-CoA] [chloroplastMembrane] + [GL0201] DG(18:3(9Z,12Z,15Z)/18:3(9Z,12Z,15Z)) [chloroplastMembrane] + 0.459252 prot_G00151 [chloroplast] => CoA [chloroplast] + [GL0301] TG(18:3(9Z,12Z,15Z)/18:3(9Z,12Z,15Z)/16:1(7Z)) [plastoglobuli] | several | 2.3.1.- | ATCol_0_1G48720 | -
phytyl ester synthase | [FA0705] CoA 16:1(7Z) [cis-hexadec-7-enoyl-CoA] [chloroplastMembrane] + [GL0201] DG(18:3(9Z,12Z,15Z)/18:3(9Z,12Z,15Z)) [chloroplastMembrane] + 0.462465 prot_G00704 [chloroplast] => CoA [chloroplast] + [GL0301] TG(18:3(9Z,12Z,15Z)/18:3(9Z,12Z,15Z)/16:1(7Z)) [plastoglobuli] | several | 2.3.1.- | ATCol_0_3G34820 | -
phytyl ester synthase | [FA0706] 16:0-acp [Hexadecanoyl-[acyl-carrier-protein]] [chloroplast] + [GL0201] DG(16:1(7Z)/16:1(7Z)) [chloroplastMembrane] + 0.459252 prot_G00151 [chloroplast] => holo-[acyl-carrier-protein] [chloroplast] + [GL0301] TG(16:0_16:1(7Z)_16:1(7Z)) [plastoglobuli] | several | 2.3.1.- | ATCol_0_1G48720 | -
phytyl ester synthase | [FA0706] 16:0-acp [Hexadecanoyl-[acyl-carrier-protein]] [chloroplast] + [GL0201] DG(16:1(7Z)/16:1(7Z)) [chloroplastMembrane] + 0.462465 prot_G00704 [chloroplast] => holo-[acyl-carrier-protein] [chloroplast] + [GL0301] TG(16:0_16:1(7Z)_16:1(7Z)) [plastoglobuli] | several | 2.3.1.- | ATCol_0_3G34820 | -
phytyl ester synthase | [FA0705] CoA 16:2(7Z,10Z) [(7Z,10Z)-Hexadecadienoyl-CoA] [chloroplastMembrane] + [GL0201] DG(16:1(7Z)_16:0) [chloroplastMembrane] + 0.459252 prot_G00151 [chloroplast] => CoA [chloroplast] + [GL0301] TG(16:0_16:1(7Z)_16:2(7Z,10Z)) [plastoglobuli] | several | 2.3.1.- | ATCol_0_1G48720 | -
phytyl ester synthase | [FA0705] CoA 16:2(7Z,10Z) [(7Z,10Z)-Hexadecadienoyl-CoA] [chloroplastMembrane] + [GL0201] DG(16:1(7Z)_16:0) [chloroplastMembrane] + 0.462465 prot_G00704 [chloroplast] => CoA [chloroplast] + [GL0301] TG(16:0_16:1(7Z)_16:2(7Z,10Z)) [plastoglobuli] | several | 2.3.1.- | ATCol_0_3G34820 | -
phytyl ester synthase | [FA0705] CoA 16:2(7Z,10Z) [(7Z,10Z)-Hexadecadienoyl-CoA] [chloroplastMembrane] + [GL0201] DG(16:1(7Z)/16:1(7Z)) [chloroplastMembrane] + 0.459252 prot_G00151 [chloroplast] => CoA [chloroplast] + [GL0301] TG(16:1(7Z)_16:1(7Z)_16:2(7Z,10Z)) [plastoglobuli] | several | 2.3.1.- | ATCol_0_1G48720 | -
phytyl ester synthase | [FA0705] CoA 16:2(7Z,10Z) [(7Z,10Z)-Hexadecadienoyl-CoA] [chloroplastMembrane] + [GL0201] DG(16:1(7Z)/16:1(7Z)) [chloroplastMembrane] + 0.462465 prot_G00704 [chloroplast] => CoA [chloroplast] + [GL0301] TG(16:1(7Z)_16:1(7Z)_16:2(7Z,10Z)) [plastoglobuli] | several | 2.3.1.- | ATCol_0_3G34820 | -
phytyl ester synthase | [FA0705] CoA 16:2(7Z,10Z) [(7Z,10Z)-Hexadecadienoyl-CoA] [chloroplastMembrane] + [GL0201] DG(16:1(7Z)_16:2(7Z,10Z)) [chloroplastMembrane] + 0.459252 prot_G00151 [chloroplast] => CoA [chloroplast] + [GL0301] TG(16:1(7Z)_16:2(7Z,10Z)_16:2(7Z,10Z)) [plastoglobuli] | several | 2.3.1.- | ATCol_0_1G48720 | -
phytyl ester synthase | [FA0705] CoA 16:2(7Z,10Z) [(7Z,10Z)-Hexadecadienoyl-CoA] [chloroplastMembrane] + [GL0201] DG(16:1(7Z)_16:2(7Z,10Z)) [chloroplastMembrane] + 0.462465 prot_G00704 [chloroplast] => CoA [chloroplast] + [GL0301] TG(16:1(7Z)_16:2(7Z,10Z)_16:2(7Z,10Z)) [plastoglobuli] | several | 2.3.1.- | ATCol_0_3G34820 | -
phytyl ester synthase | [FA0705] CoA 16:2(7Z,10Z) [(7Z,10Z)-Hexadecadienoyl-CoA] [chloroplastMembrane] + [GL0201] DG(16:2(7Z,10Z)/16:2(7Z,10Z)) [chloroplastMembrane] + 0.459252 prot_G00151 [chloroplast] => CoA [chloroplast] + [GL0301] TG(16:2(7Z,10Z)/16:2(7Z,10Z)/16:2(7Z,10Z)) [plastoglobuli] | several | 2.3.1.- | ATCol_0_1G48720 | -
phytyl ester synthase | [FA0705] CoA 16:2(7Z,10Z) [(7Z,10Z)-Hexadecadienoyl-CoA] [chloroplastMembrane] + [GL0201] DG(16:2(7Z,10Z)/16:2(7Z,10Z)) [chloroplastMembrane] + 0.462465 prot_G00704 [chloroplast] => CoA [chloroplast] + [GL0301] TG(16:2(7Z,10Z)/16:2(7Z,10Z)/16:2(7Z,10Z)) [plastoglobuli] | several | 2.3.1.- | ATCol_0_3G34820 | -
phytyl ester synthase | [FA0705] CoA 16:2(7Z,10Z) [(7Z,10Z)-Hexadecadienoyl-CoA] [chloroplastMembrane] + [GL0201] DG(16:2(7Z,10Z)/16:3(7Z,10Z,13Z)) [chloroplastMembrane] + 0.459252 prot_G00151 [chloroplast] => CoA [chloroplast] + [GL0301] TG(16:2(7Z,10Z)_16:2(7Z,10Z)_16:3(7Z,10Z,13Z)) [plastoglobuli] | several | 2.3.1.- | ATCol_0_1G48720 | -
phytyl ester synthase | [FA0705] CoA 16:2(7Z,10Z) [(7Z,10Z)-Hexadecadienoyl-CoA] [chloroplastMembrane] + [GL0201] DG(16:2(7Z,10Z)/16:3(7Z,10Z,13Z)) [chloroplastMembrane] + 0.462465 prot_G00704 [chloroplast] => CoA [chloroplast] + [GL0301] TG(16:2(7Z,10Z)_16:2(7Z,10Z)_16:3(7Z,10Z,13Z)) [plastoglobuli] | several | 2.3.1.- | ATCol_0_3G34820 | -
phytyl ester synthase | [FA0705] CoA 16:2(7Z,10Z) [(7Z,10Z)-Hexadecadienoyl-CoA] [chloroplastMembrane] + [GL0201] DG(18:1(9Z)/16:0), prokaryotic [chloroplastMembrane] + 0.459252 prot_G00151 [chloroplast] => CoA [chloroplast] + [GL0301] TG(16:0_16:2(7Z,10Z)_18:1(9Z)) [plastoglobuli] | several | 2.3.1.- | ATCol_0_1G48720 | -
phytyl ester synthase | [FA0705] CoA 16:2(7Z,10Z) [(7Z,10Z)-Hexadecadienoyl-CoA] [chloroplastMembrane] + [GL0201] DG(18:1(9Z)/16:0), prokaryotic [chloroplastMembrane] + 0.462465 prot_G00704 [chloroplast] => CoA [chloroplast] + [GL0301] TG(16:0_16:2(7Z,10Z)_18:1(9Z)) [plastoglobuli] | several | 2.3.1.- | ATCol_0_3G34820 | -
phytyl ester synthase | [FA0705] CoA 16:2(7Z,10Z) [(7Z,10Z)-Hexadecadienoyl-CoA] [chloroplastMembrane] + [GL0201] DG(18:1(9Z)/16:1(7Z)), prokaryotic [chloroplastMembrane] + 0.459252 prot_G00151 [chloroplast] => CoA [chloroplast] + [GL0301] TG(16:1(7Z)_16:2(7Z,10Z)_18:1(9Z)) [plastoglobuli] | several | 2.3.1.- | ATCol_0_1G48720 | -
phytyl ester synthase | [FA0705] CoA 16:2(7Z,10Z) [(7Z,10Z)-Hexadecadienoyl-CoA] [chloroplastMembrane] + [GL0201] DG(18:1(9Z)/16:1(7Z)), prokaryotic [chloroplastMembrane] + 0.462465 prot_G00704 [chloroplast] => CoA [chloroplast] + [GL0301] TG(16:1(7Z)_16:2(7Z,10Z)_18:1(9Z)) [plastoglobuli] | several | 2.3.1.- | ATCol_0_3G34820 | -
phytyl ester synthase | [FA0705] CoA 16:2(7Z,10Z) [(7Z,10Z)-Hexadecadienoyl-CoA] [chloroplastMembrane] + [GL0201] DG(16:0/18:3(9Z,12Z,15Z)), eukaryotic [chloroplastMembrane] + 0.459252 prot_G00151 [chloroplast] => CoA [chloroplast] + [GL0301] TG(16:0_16:2(7Z,10Z)_18:3(9Z,12Z,15Z)) [plastoglobuli] | several | 2.3.1.- | ATCol_0_1G48720 | -
phytyl ester synthase | [FA0705] CoA 16:2(7Z,10Z) [(7Z,10Z)-Hexadecadienoyl-CoA] [chloroplastMembrane] + [GL0201] DG(16:0/18:3(9Z,12Z,15Z)), eukaryotic [chloroplastMembrane] + 0.462465 prot_G00704 [chloroplast] => CoA [chloroplast] + [GL0301] TG(16:0_16:2(7Z,10Z)_18:3(9Z,12Z,15Z)) [plastoglobuli] | several | 2.3.1.- | ATCol_0_3G34820 | -
phytyl ester synthase | [FA0705] CoA 16:2(7Z,10Z) [(7Z,10Z)-Hexadecadienoyl-CoA] [chloroplastMembrane] + [GL0201] DG(18:1(9Z)/16:2(7Z,10Z)), prokaryotic [chloroplastMembrane] + 0.459252 prot_G00151 [chloroplast] => CoA [chloroplast] + [GL0301] TG(16:2(7Z,10Z)_16:2(7Z,10Z)_18:1(9Z)) [plastoglobuli] | several | 2.3.1.- | ATCol_0_1G48720 | -
phytyl ester synthase | [FA0705] CoA 16:2(7Z,10Z) [(7Z,10Z)-Hexadecadienoyl-CoA] [chloroplastMembrane] + [GL0201] DG(18:1(9Z)/16:2(7Z,10Z)), prokaryotic [chloroplastMembrane] + 0.462465 prot_G00704 [chloroplast] => CoA [chloroplast] + [GL0301] TG(16:2(7Z,10Z)_16:2(7Z,10Z)_18:1(9Z)) [plastoglobuli] | several | 2.3.1.- | ATCol_0_3G34820 | -
phytyl ester synthase | [FA0705] CoA 16:2(7Z,10Z) [(7Z,10Z)-Hexadecadienoyl-CoA] [chloroplastMembrane] + [GL0201] DG(18:2(9Z,12Z)/16:1(7Z)), prokaryotic [chloroplastMembrane] + 0.459252 prot_G00151 [chloroplast] => CoA [chloroplast] + [GL0301] TG(16:1(7Z)_16:2(7Z,10Z)_18:2(9Z,12Z)) [plastoglobuli] | several | 2.3.1.- | ATCol_0_1G48720 | -
phytyl ester synthase | [FA0705] CoA 16:2(7Z,10Z) [(7Z,10Z)-Hexadecadienoyl-CoA] [chloroplastMembrane] + [GL0201] DG(18:2(9Z,12Z)/16:1(7Z)), prokaryotic [chloroplastMembrane] + 0.462465 prot_G00704 [chloroplast] => CoA [chloroplast] + [GL0301] TG(16:1(7Z)_16:2(7Z,10Z)_18:2(9Z,12Z)) [plastoglobuli] | several | 2.3.1.- | ATCol_0_3G34820 | -
phytyl ester synthase | [FA0706] 16:0-acp [Hexadecanoyl-[acyl-carrier-protein]] [chloroplast] + [GL0201] DG(16:1(7Z)_16:2(7Z,10Z)) [chloroplastMembrane] + 0.459252 prot_G00151 [chloroplast] => holo-[acyl-carrier-protein] [chloroplast] + [GL0301] TG(16:0_16:1(7Z)_16:2(7Z,10Z)) [plastoglobuli] | several | 2.3.1.- | ATCol_0_1G48720 | -
phytyl ester synthase | [FA0706] 16:0-acp [Hexadecanoyl-[acyl-carrier-protein]] [chloroplast] + [GL0201] DG(16:1(7Z)_16:2(7Z,10Z)) [chloroplastMembrane] + 0.462465 prot_G00704 [chloroplast] => holo-[acyl-carrier-protein] [chloroplast] + [GL0301] TG(16:0_16:1(7Z)_16:2(7Z,10Z)) [plastoglobuli] | several | 2.3.1.- | ATCol_0_3G34820 | -
phytyl ester synthase | [FA0705] CoA 16:2(7Z,10Z) [(7Z,10Z)-Hexadecadienoyl-CoA] [chloroplastMembrane] + [GL0201] DG(18:2(9Z,12Z)/16:2(7Z,10Z)), prokaryotic [chloroplastMembrane] + 0.459252 prot_G00151 [chloroplast] => CoA [chloroplast] + [GL0301] TG(16:2(7Z,10Z)_16:2(7Z,10Z)_18:2(9Z,12Z)) [plastoglobuli] | several | 2.3.1.- | ATCol_0_1G48720 | -
phytyl ester synthase | [FA0705] CoA 16:2(7Z,10Z) [(7Z,10Z)-Hexadecadienoyl-CoA] [chloroplastMembrane] + [GL0201] DG(18:2(9Z,12Z)/16:2(7Z,10Z)), prokaryotic [chloroplastMembrane] + 0.462465 prot_G00704 [chloroplast] => CoA [chloroplast] + [GL0301] TG(16:2(7Z,10Z)_16:2(7Z,10Z)_18:2(9Z,12Z)) [plastoglobuli] | several | 2.3.1.- | ATCol_0_3G34820 | -
phytyl ester synthase | [FA0705] CoA 16:2(7Z,10Z) [(7Z,10Z)-Hexadecadienoyl-CoA] [chloroplastMembrane] + [GL0201] DG(18:2(9Z,12Z)/16:3(7Z,10Z,13Z)), prokaryotic [chloroplastMembrane] + 0.459252 prot_G00151 [chloroplast] => CoA [chloroplast] + [GL0301] TG(16:2(7Z,10Z)_16:3(7Z,10Z,13Z)_18:2(9Z,12Z)) [plastoglobuli] | several | 2.3.1.- | ATCol_0_1G48720 | -
phytyl ester synthase | [FA0705] CoA 16:2(7Z,10Z) [(7Z,10Z)-Hexadecadienoyl-CoA] [chloroplastMembrane] + [GL0201] DG(18:2(9Z,12Z)/16:3(7Z,10Z,13Z)), prokaryotic [chloroplastMembrane] + 0.462465 prot_G00704 [chloroplast] => CoA [chloroplast] + [GL0301] TG(16:2(7Z,10Z)_16:3(7Z,10Z,13Z)_18:2(9Z,12Z)) [plastoglobuli] | several | 2.3.1.- | ATCol_0_3G34820 | -
phytyl ester synthase | [FA0705] CoA 16:2(7Z,10Z) [(7Z,10Z)-Hexadecadienoyl-CoA] [chloroplastMembrane] + [GL0201] DG(18:3(9Z,12Z,15Z)/16:2(7Z,10Z)), prokaryotic [chloroplastMembrane] + 0.459252 prot_G00151 [chloroplast] => CoA [chloroplast] + [GL0301] TG(16:2(7Z,10Z)_16:2(7Z,10Z)_18:3(9Z,12Z,15Z)) [plastoglobuli] | several | 2.3.1.- | ATCol_0_1G48720 | -
phytyl ester synthase | [FA0705] CoA 16:2(7Z,10Z) [(7Z,10Z)-Hexadecadienoyl-CoA] [chloroplastMembrane] + [GL0201] DG(18:3(9Z,12Z,15Z)/16:2(7Z,10Z)), prokaryotic [chloroplastMembrane] + 0.462465 prot_G00704 [chloroplast] => CoA [chloroplast] + [GL0301] TG(16:2(7Z,10Z)_16:2(7Z,10Z)_18:3(9Z,12Z,15Z)) [plastoglobuli] | several | 2.3.1.- | ATCol_0_3G34820 | -
phytyl ester synthase | [FA0705] CoA 16:2(7Z,10Z) [(7Z,10Z)-Hexadecadienoyl-CoA] [chloroplastMembrane] + [GL0201] DG(18:3(9Z,12Z,15Z)/16:3(7Z,10Z,13Z)), prokaryotic [chloroplastMembrane] + 0.459252 prot_G00151 [chloroplast] => CoA [chloroplast] + [GL0301] TG(16:2(7Z,10Z)_16:3(7Z,10Z,13Z)_18:3(9Z,12Z,15Z)) [plastoglobuli] | several | 2.3.1.- | ATCol_0_1G48720 | -
phytyl ester synthase | [FA0705] CoA 16:2(7Z,10Z) [(7Z,10Z)-Hexadecadienoyl-CoA] [chloroplastMembrane] + [GL0201] DG(18:3(9Z,12Z,15Z)/16:3(7Z,10Z,13Z)), prokaryotic [chloroplastMembrane] + 0.462465 prot_G00704 [chloroplast] => CoA [chloroplast] + [GL0301] TG(16:2(7Z,10Z)_16:3(7Z,10Z,13Z)_18:3(9Z,12Z,15Z)) [plastoglobuli] | several | 2.3.1.- | ATCol_0_3G34820 | -
phytyl ester synthase | [FA0705] CoA 16:2(7Z,10Z) [(7Z,10Z)-Hexadecadienoyl-CoA] [chloroplastMembrane] + [GL0201] DG(18:1(9Z)_18:2(9Z,12Z)) [chloroplastMembrane] + 0.459252 prot_G00151 [chloroplast] => CoA [chloroplast] + [GL0301] TG(16:2(7Z,10Z)_18:1(9Z)_18:2(9Z,12Z)) [plastoglobuli] | several | 2.3.1.- | ATCol_0_1G48720 | -
phytyl ester synthase | [FA0705] CoA 16:2(7Z,10Z) [(7Z,10Z)-Hexadecadienoyl-CoA] [chloroplastMembrane] + [GL0201] DG(18:1(9Z)_18:2(9Z,12Z)) [chloroplastMembrane] + 0.462465 prot_G00704 [chloroplast] => CoA [chloroplast] + [GL0301] TG(16:2(7Z,10Z)_18:1(9Z)_18:2(9Z,12Z)) [plastoglobuli] | several | 2.3.1.- | ATCol_0_3G34820 | -
phytyl ester synthase | [FA0705] CoA 16:2(7Z,10Z) [(7Z,10Z)-Hexadecadienoyl-CoA] [chloroplastMembrane] + [GL0201] DG(18:2(9Z,12Z)/18:2(9Z,12Z)) [chloroplastMembrane] + 0.459252 prot_G00151 [chloroplast] => CoA [chloroplast] + [GL0301] TG(16:2(7Z,10Z)_18:2(9Z,12Z)_18:2(9Z,12Z)) [plastoglobuli] | several | 2.3.1.- | ATCol_0_1G48720 | -
phytyl ester synthase | [FA0705] CoA 16:2(7Z,10Z) [(7Z,10Z)-Hexadecadienoyl-CoA] [chloroplastMembrane] + [GL0201] DG(18:2(9Z,12Z)/18:2(9Z,12Z)) [chloroplastMembrane] + 0.462465 prot_G00704 [chloroplast] => CoA [chloroplast] + [GL0301] TG(16:2(7Z,10Z)_18:2(9Z,12Z)_18:2(9Z,12Z)) [plastoglobuli] | several | 2.3.1.- | ATCol_0_3G34820 | -
phytyl ester synthase | [FA0705] CoA 16:2(7Z,10Z) [(7Z,10Z)-Hexadecadienoyl-CoA] [chloroplastMembrane] + [GL0201] DG(18:2(9Z,12Z)_18:3(9Z,12Z,15Z)) [chloroplastMembrane] + 0.459252 prot_G00151 [chloroplast] => CoA [chloroplast] + [GL0301] TG(16:2(7Z,10Z)_18:2(9Z,12Z)_18:3(9Z,12Z,15Z)) [plastoglobuli] | several | 2.3.1.- | ATCol_0_1G48720 | -
phytyl ester synthase | [FA0705] CoA 16:2(7Z,10Z) [(7Z,10Z)-Hexadecadienoyl-CoA] [chloroplastMembrane] + [GL0201] DG(18:2(9Z,12Z)_18:3(9Z,12Z,15Z)) [chloroplastMembrane] + 0.462465 prot_G00704 [chloroplast] => CoA [chloroplast] + [GL0301] TG(16:2(7Z,10Z)_18:2(9Z,12Z)_18:3(9Z,12Z,15Z)) [plastoglobuli] | several | 2.3.1.- | ATCol_0_3G34820 | -
phytyl ester synthase | [FA0705] CoA 16:2(7Z,10Z) [(7Z,10Z)-Hexadecadienoyl-CoA] [chloroplastMembrane] + [GL0201] DG(18:3(9Z,12Z,15Z)/18:3(9Z,12Z,15Z)) [chloroplastMembrane] + 0.459252 prot_G00151 [chloroplast] => CoA [chloroplast] + [GL0301] TG(16:2(7Z,10Z)_18:3(9Z,12Z,15Z)_18:3(9Z,12Z,15Z)) [plastoglobuli] | several | 2.3.1.- | ATCol_0_1G48720 | -
phytyl ester synthase | [FA0705] CoA 16:2(7Z,10Z) [(7Z,10Z)-Hexadecadienoyl-CoA] [chloroplastMembrane] + [GL0201] DG(18:3(9Z,12Z,15Z)/18:3(9Z,12Z,15Z)) [chloroplastMembrane] + 0.462465 prot_G00704 [chloroplast] => CoA [chloroplast] + [GL0301] TG(16:2(7Z,10Z)_18:3(9Z,12Z,15Z)_18:3(9Z,12Z,15Z)) [plastoglobuli] | several | 2.3.1.- | ATCol_0_3G34820 | -
phytyl ester synthase | [FA0705] CoA 16:3(7Z,10Z,13Z) [(7Z,10Z,13Z)-Hexadecatrienoyl-CoA] [chloroplastMembrane] + [GL0201] DG(16:1(7Z)_16:0) [chloroplastMembrane] + 0.459252 prot_G00151 [chloroplast] => CoA [chloroplast] + [GL0301] TG(16:1(7Z)/16:0/16:3(7Z,10Z,13Z)) [plastoglobuli] | several | 2.3.1.- | ATCol_0_1G48720 | -
phytyl ester synthase | [FA0705] CoA 16:3(7Z,10Z,13Z) [(7Z,10Z,13Z)-Hexadecatrienoyl-CoA] [chloroplastMembrane] + [GL0201] DG(16:1(7Z)_16:0) [chloroplastMembrane] + 0.462465 prot_G00704 [chloroplast] => CoA [chloroplast] + [GL0301] TG(16:1(7Z)/16:0/16:3(7Z,10Z,13Z)) [plastoglobuli] | several | 2.3.1.- | ATCol_0_3G34820 | -
phytyl ester synthase | [FA0706] 16:0-acp [Hexadecanoyl-[acyl-carrier-protein]] [chloroplast] + [GL0201] DG(16:2(7Z,10Z)/16:2(7Z,10Z)) [chloroplastMembrane] + 0.459252 prot_G00151 [chloroplast] => holo-[acyl-carrier-protein] [chloroplast] + [GL0301] TG(16:2(7Z,10Z)/16:2(7Z,10Z)/16:0) [plastoglobuli] | several | 2.3.1.- | ATCol_0_1G48720 | -
phytyl ester synthase | [FA0706] 16:0-acp [Hexadecanoyl-[acyl-carrier-protein]] [chloroplast] + [GL0201] DG(16:2(7Z,10Z)/16:2(7Z,10Z)) [chloroplastMembrane] + 0.462465 prot_G00704 [chloroplast] => holo-[acyl-carrier-protein] [chloroplast] + [GL0301] TG(16:2(7Z,10Z)/16:2(7Z,10Z)/16:0) [plastoglobuli] | several | 2.3.1.- | ATCol_0_3G34820 | -
phytyl ester synthase | [FA0705] CoA 16:3(7Z,10Z,13Z) [(7Z,10Z,13Z)-Hexadecatrienoyl-CoA] [chloroplastMembrane] + [GL0201] DG(16:1(7Z)/16:1(7Z)) [chloroplastMembrane] + 0.459252 prot_G00151 [chloroplast] => CoA [chloroplast] + [GL0301] TG(16:1(7Z)/16:1(7Z)/16:3(7Z,10Z,13Z)) [plastoglobuli] | several | 2.3.1.- | ATCol_0_1G48720 | -

Subsystem: lipid remodeling, cold stress